One subsystem of Listeria monocytogenes ATCC 19117 (complicatedZ/CGP), a genome-scale metabolic model of Listeria monocytogenes ATCC 19117: 187 reactions and 121 genes.

reaction | equation | compartment | EC | gene rule | PMID
Demand for ATP, Cytosolic | ATP + Water → ADP + proton + hydrogenphosphate | cytosol | - | - | -
DNA replication | → DNA replication | cytosol | - | (ATE45_RS02480 or WP_003725619.1) and unknown gene and ATE45_RS08955 and ATE45_RS12420 and unknown gene and ATE45_RS11440 and ATE45_RS03330 and ATE45_RS02455 and ATE45_RS10390 and ATE45_RS11680 and (ATE45_RS02475 or WP_003723769.1) and ATE45_RS12335 and ATE45_RS11435 and ATE45_RS11780 and (ATE45_RS12425 or WP_003723598.1) and (ATE45_RS09790 or WP_003734591.1) and ATE45_RS09920 and ATE45_RS10320 and (ATE45_RS08900 or WP_003727517.1) and ATE45_RS01680 and ATE45_RS08960 and (ATE45_RS02720 or ATE45_RS00740) and (ATE45_RS02450 or WP_003727573.1) | -
Protein biosynthesis | → Protein biosynthesis | cytosol | - | ATE45_RS09810 and ATE45_RS01315 and ATE45_RS02715 and ATE45_RS10500 and ATE45_RS10035 and ATE45_RS01225 and ATE45_RS11415 and ATE45_RS00865 and ATE45_RS01220 and ATE45_RS12145 and ATE45_RS01280 and ATE45_RS11645 and ATE45_RS09915 and ATE45_RS10230 and ATE45_RS01215 and ATE45_RS01425 and (ATE45_RS05085 or ATE45_RS12915) and ATE45_RS11575 and ATE45_RS11740 and ATE45_RS01895 and ATE45_RS01420 and ATE45_RS09805 and ATE45_RS01305 and ATE45_RS10505 and ATE45_RS10825 and ATE45_RS01270 and ATE45_RS11420 and ATE45_RS10120 and ATE45_RS01255 and ATE45_RS01250 and ATE45_RS10315 and ATE45_RS11595 and ATE45_RS03820 and (ATE45_RS09190 or ATE45_RS03795) and ATE45_RS01130 and ATE45_RS01185 and (WP_003725743.1 or ATE45_RS03595) and ATE45_RS03770 and ATE45_RS02440 and ATE45_RS10280 and ATE45_RS08600 and ATE45_RS01175 and ATE45_RS10800 and ATE45_RS13720 and ATE45_RS11580 and ATE45_RS03385 and ATE45_RS01275 and ATE45_RS01310 and ATE45_RS10115 and ATE45_RS00925 and ATE45_RS03830 and ATE45_RS09860 and ATE45_RS09165 and ATE45_RS12735 and ATE45_RS01295 and ATE45_RS01190 and ATE45_RS01285 and ATE45_RS03760 and ATE45_RS01265 and ATE45_RS01135 and ATE45_RS11425 and ATE45_RS03825 and ATE45_RS01240 and (WP_003734792.1 or ATE45_RS11775) and ATE45_RS02725 and ATE45_RS08605 and ATE45_RS02760 and (ATE45_RS12070 or ATE45_RS01245) and ATE45_RS01290 and ATE45_RS01300 and unknown gene and ATE45_RS01195 and ATE45_RS01260 and ATE45_RS03640 and ATE45_RS01235 and ATE45_RS01230 and ATE45_RS10220 | -
RNA transcription | → RNA transcription | cytosol | - | ATE45_RS04050 and ATE45_RS04055 and (WP_003723727.1 or ATE45_RS02435) and ATE45_RS03885 and ATE45_RS11620 and ATE45_RS09125 and unknown genes and ATE45_RS09785 and ATE45_RS01180 and ATE45_RS11685 and ATE45_RS03880 and ATE45_RS12190 | -
Boundary reactions, cytosol, leaves the system: 5-deoxyribose; 5-Methylthio-D-ribose; Hydroquinone; Biotin; KDO(2)-lipid IV(A) with laurate; teichuronic acid (GlcA + GalNac, 45 repeating unit).
Boundary reactions, cytosol, both ways: 4,5-dihydroxy-2,3-pentanedione; Produced biomass; Peptidoglycan polymer (n-1 subunits).
Boundary reactions, extracellular space, both ways: (S)-propane-1,2-diol; 4-Aminobutanoate; 4-Aminobenzoate; 7-Aminoclonazepam; chenodeoxycholate; lithocholate; taurolithocholate; glycolithocholate; Glycodeoxycholic Acid; Acetate; Acetaldehyde; N-acetyl-D-glucosamine; (R)-Acetoin; Adenine; Adenosylcobalamin; 2-Oxoglutarate; L-alanine; L-alanyl-L-aspartate; L-alanyl-L-glutamine; L-alanyl-L-glutamate; L-alanylglycine; L-alanyl-L-histidine; L-alanyl-L-leucine; L-alanyl-L-threonine; Allantoin; 7-Amino Nitrozepam; L-arabinose; Arbutin; L-arginine; Arsenobetaine; arsenite; arsenate; (R)-3-hydroxybutyrate; Biotin; benzoate; Benzamide; calcium(2+); Cob(I)alamin; Cob(II)alamin; Cadmium; cellobiose; L-cysteinylglycine; Chloramphenicol; Choline; Cholate; Choline sulfate; Chloride; Carbon dioxide; Co2+; L-Carnitine; cytosine; crotonobetaine; Cu2+; L-cysteine; Clonazepam; deoxycholic acid; laurate; Dextrin; Gemcitabine; 2,2-Difluorodeoxyuridine; glycochenodeoxycholate; Ethanolamine; Ethanol; Fe2+; Fe3+; Ferrichrome; Folate; Formate; D-Fructose; L-Fucose 1-phosphate; Fumarate; D-Glucose 6-phosphate; galactitol; D-Glucosamine; gamma-butyrobetaine; glycolaldehyde; glycocholate; D-glucose; L-glutamine; L-glutamate; Glycine; Glycyl-L-asparagine; Glycyl-L-aspartate; glycine betaine; Glycerol; Gly-Cys; Glycyl-L-glutamine; Glycyl-L-glutamate; Glycylleucine; Glycyl-L-methionine; Glycylphenylalanine; Glycylproline; Glycyl-L-tyrosine; Guanine; proton; Water; Hydrogen sulfide; Hexadecanoate (n-C16:0); Hg2+; L-histidine; Hypoxanthine; L-isoleucine; Isobutyrate, 2-Methylpropanoate; Isocaproate; Isovalerate, 3-Methylbutanoate; potassium; L-lactate; Lactose; L-leucine; L-lysine; L-malate; Maltose; Maltohexaose; maltotriose; D-Mannose; D-Mannose 6-phosphate; D-Methionine; L-methionine; L-methionyl-L-alanine; L-methionine-R-sulfoxide; L-Methionine Sulfoxide; magnesium; Mn2+; D-Mannitol; Menaquinone 7; Menaquinone 8; Sodium; Nicotinate; Nicotinamide; Nitrosochloramphenicol; Ammonium; Nitrite; Nitrazepam, Benzalin, Neozepam; O2; octadecanoate (n-C18:0); Ornithine; Orotate; Lead; L-phenylalanine; Protoheme; hydrogenphosphate; Diphosphate; Putrescine; Pyridoxamine; Pyridoxal; Pyridoxine; Pyruvate; Ubiquinone-8; Riboflavin; L-Rhamnose.
Boundary reactions, extracellular space, both ways: Salicin; D-glucitol; L-serine; Siroheme; sulfate; Spermidine; Succinate; Sucrose; Taurine; taurocholate; taurochenodeoxycholate; Taurodeoxycholic acid; Thiamin; Thymidine; Trehalose; L-tryptophan; tetradecanoate (n-C14:0); D-Turanose; L-tyrosine; uracil; Urea; L-valine; Xanthine; Zinc.

Subsystem: Exchange/demand reaction